Retinol metabolism in Ligilactobacillus salivarius cp400
Subsystem of Lactobacillus salivarius cp400 (Tjmoutinho/Lactobacillus), a genome-scale metabolic model of Ligilactobacillus salivarius cp400. It holds 4 reactions and 4 genes.
The model file names no subsystems; reactions are grouped by the subsystem or pathway that their identifiers have in BiGG, VMH, KEGG or MetaCyc, so a group may be only a fragment of its pathway.

1. Palmitoyl-CoA:retinol O-acyltransferase, EC 2.3.1.76
   Palmitoyl-CoA + Retinol <-> CoA + Retinol palmitate  (cytosol)
   Genes: 1273133_._3_._peg_._302

2. Acyl-CoA:retinol O-acyltransferase, EC 2.3.1.76
   Retinol + Acyl-CoA <-> CoA + H+ + Retinyl ester  (cytosol)
   Genes: 1273133_._3_._peg_._302

3. Retinol:NAD+ oxidoreductase, EC 1.1.1.1, 1.1.1.105
   NAD + Retinol <-> NADH + H+ + Retinal  (cytosol)
   Genes: 1273133_._3_._peg_._1213 or 1273133_._3_._peg_._1393 or 1273133_._3_._peg_._29

4. Palmitoyl-CoA:retinol O-acyltransferase, EC 2.3.1.76
   Palmitoyl-CoA + 11-cis-Retinol <-> CoA + 11-cis-Retinyl palmitate  (cytosol)
   Genes: 1273133_._3_._peg_._302